One subsystem of Lactobacillus paracasei strain DmW_181 (Tjmoutinho/Lactobacillus), a genome-scale metabolic model of Lacticaseibacillus paracasei: 3 reactions and 3 genes.
The model file names no subsystems; reactions are grouped by the subsystem or pathway that their identifiers have in BiGG, VMH, KEGG or MetaCyc, so a group may be only a fragment of its pathway.

- NAD + 4-Hydroxy-5-phenyltetrahydro-1,3-oxazin-2-one <-> NADH + H+ + 5-Phenyl-1,3-oxazinane-2,4-dione in the cytosol. 4-hydroxy-5-phenyltetrahydro-1,3-oxazin-2-one:NAD+ oxidoreductase (EC 1.1.1.1), encoded by 1597__SBML_DOTpSBML_DOT__peg_._1732 or 1597__SBML_DOTpSBML_DOT__peg_._2213 or 1597__SBML_DOTpSBML_DOT__peg_._3247.
- NADH + H+ + Aldophosphamide <-> NAD + Alcophosphamide in the cytosol. alcophosphamide:NAD+ oxidoreductase (EC 1.1.1.1), encoded by 1597__SBML_DOTpSBML_DOT__peg_._1732 or 1597__SBML_DOTpSBML_DOT__peg_._2213 or 1597__SBML_DOTpSBML_DOT__peg_._3247.
- NAD + 2-Phenyl-1,3-propanediol monocarbamate <-> NADH + H+ + 3-Carbamoyl-2-phenylpropionaldehyde in the cytosol. 2-phenyl-1,3-propanediol monocarbamate:NAD+ oxidoreductase (EC 1.1.1.1), encoded by 1597__SBML_DOTpSBML_DOT__peg_._1732 or 1597__SBML_DOTpSBML_DOT__peg_._2213 or 1597__SBML_DOTpSBML_DOT__peg_._3247.

Subsystem: Drug metabolism - cytochrome P450